One subsystem of Published model iBsu1103, a genome-scale metabolic model of an organism that the file does not name: 4 reactions and 6 genes.
The model file names no subsystems; reactions are grouped by the subsystem or pathway that their identifiers have in BiGG, VMH, KEGG or MetaCyc, so a group may be only a fragment of its pathway.

1. carbamate hydro-lyase, EC 3.5.1.110, 4.2.1.104
   2 H+ + Carbamate ⇌ CO2 + NH3  (cytosol)
   Genes: none (spontaneous)

2. Carbonic acid hydro-lyase, EC 4.2.1.1
   H+ + H2CO3 ⇌ H2O + CO2  (cytosol)
   Genes: peg.3072 [peg_DOT_3072] or peg.3473 [peg_DOT_3473]

3. ammonium-hydroxide:NAD(P)+ oxidoreductase, EC 1.7.1.4
   3 NADPH + 5 H+ + Nitrite → 2 H2O + 3 NADP + NH3  (cytosol)
   Genes: peg.330 [peg_DOT_330] and peg.331 [peg_DOT_331] and peg.332 [peg_DOT_332] and peg.333 [peg_DOT_333]

4. ammonium-hydroxide:NADP+ oxidoreductase, EC 1.6.6.-, 1.7.1.15, 1.7.1.4
   3 NADH + 5 H+ + Nitrite → 2 H2O + 3 NAD + NH3  (cytosol)
   Genes: peg.330 [peg_DOT_330] and peg.331 [peg_DOT_331] and peg.332 [peg_DOT_332] and peg.333 [peg_DOT_333]

Genes: peg.3072, peg.3473, peg.330, peg.331, peg.332, peg.333

Subsystem: Nitrogen metabolism